Streptomycin biosynthesis in Coprococcus eutactus CAG:665
Subsystem of 1263071.0 (lanl/friendlyNets), a genome-scale metabolic model of Coprococcus eutactus CAG:665. It holds 4 reactions and 5 genes.
The model file names no subsystems; reactions are grouped by the subsystem or pathway that their identifiers have in BiGG, VMH, KEGG or MetaCyc, so a group may be only a fragment of its pathway.

- Glucose-1-phosphate + TTP -> PPi + dTDPglucose in the cytosol. dTTP:alpha-D-glucose-1-phosphate thymidylyltransferase (EC 2.7.7.24), encoded by CCZ92488.1.
- dTDPglucose -> dTDP-4-oxo-6-deoxy-D-glucose + H2O in the cytosol. dTDPglucose 4,6-hydro-lyase (EC 4.2.1.46), encoded by CCZ92799.1 or CCZ92489.1.
- ATP + D-Glucose -> ADP + H+ + D-glucose-6-phosphate in the cytosol. ATP:D-glucose 6-phosphotransferase (EC 2.7.1.1, 2.7.1.2), encoded by CCZ93112.1.
- dTDP-rhamnose + NADP <-> dTDP-4-oxo-L-rhamnose + NADPH + H+ in the cytosol. dTDP-6-deoxy-L-mannose:NADP+ 4-oxidoreductase (EC 1.1.1.133), encoded by CCZ92490.1.

Genes: CCZ92799.1, CCZ92489.1, CCZ92488.1, CCZ93112.1, CCZ92490.1